149 (SBRG/bigg_models): Inorganic Ion Transport and Metabolism
Organism: an organism or community that the file does not name
118 reactions and 72 genes.

reaction | equation | compartment | EC | gene rule | PMID
Silver transport out via proton antiport | silver [cytosol] + H+ [extracellular] => silver [extracellular] + H+ [cytosol] | several | - | ECSP_0624 and ECSP_0625 and ECSP_0626 and ECSP_0627 | -
Aerobactin reductase | 2 Aerobactin + Flavin adenine dinucleotide reduced => 2 H+ + 2 aerobactin minus Fe3 + Flavin adenine dinucleotide oxidized + 2 Fe2+ | cytosol | - | - | -
Aerobactin secretion (to periplasm) | aerobactin minus Fe3 [cytosol] + H+ [periplasm] => H+ [cytosol] + aerobactin minus Fe3 [periplasm] | several | - | - | -
Iron (Fe+2) transport out via proton antiport (periplasm) | Fe2+ [cytosol] + H+ [periplasm] => H+ [cytosol] + Fe2+ [periplasm] | several | - | ECSP_4977 | -
Iron (II) transport via ABC system (periplasm) | ATP [cytosol] + Fe2+ [periplasm] + H2O [cytosol] => H+ [cytosol] + Fe2+ [cytosol] + ADP [cytosol] + Phosphate [cytosol] | several | - | ECSP_4359 | -
Iron (II) transport in via proton symport (periplasm) | Fe2+ [periplasm] + H+ [periplasm] => Fe2+ [cytosol] + H+ [cytosol] | several | - | ECSP_3341 | -
Iron (+2) transport in via permease (no H+) | Fe2+ [periplasm] => Fe2+ [cytosol] | several | - | ECSP_4018 | -
Ferroxidase | O2 + 4 H+ + 4 Fe2+ => 4 Fe3+ + 2 H2O | periplasm | 1.16.3.1 | ECSP_0124 | -
Iron (III) transport via ABC system (periplasm to cytoplasm) | ATP [cytosol] + H2O [cytosol] + Fe3+ [periplasm] => Fe3+ [cytosol] + ADP [cytosol] + Phosphate [cytosol] + H+ [cytosol] | several | 3.6.3.30 | - | -
Aerobactin reductase | Reduced FMN + 2 Aerobactin => 2 aerobactin minus Fe3 + 2 Fe2+ + FMN + 2 H+ | cytosol | - | - | -
Aerobactin reductase | Reduced riboflavin + 2 Aerobactin => 2 aerobactin minus Fe3 + 2 H+ + 2 Fe2+ + Riboflavin | cytosol | - | - | -
Aerobactin Fe-loading reaction (spontaneous) | aerobactin minus Fe3 + Fe3+ => Aerobactin | extracellular | - | none (spontaneous) | -
Calcium (Ca+2) transport out via proton antiport (periplasm) | Calcium [cytosol] + H+ [periplasm] => H+ [cytosol] + Calcium [periplasm] | several | - | ECSP_1608 | -
Calcium / sodium antiporter (1:1) | Calcium [cytosol] + Sodium [periplasm] <=> Sodium [cytosol] + Calcium [periplasm] | several | - | ECSP_4171 | -
Chloride transport out via proton antiport (2:1) (periplasm) | H+ [cytosol] + 2 Chloride [periplasm] => 2 Chloride [cytosol] + H+ [periplasm] | several | - | ECSP_0156 or ECSP_2156 | -
Cyanide sulfurtransferase (periplasmic) | Thiosulfate + Hydrogen cyanide => Sulfite + H+ + Thiocyanate | periplasm | 2.8.1.1 | ECSP_1833 | -
Coprogen(Fe(III)) reductase | 2 coprogen + Flavin adenine dinucleotide reduced => 2 H+ + Flavin adenine dinucleotide oxidized + 2 Fe2+ + 2 coprogen unloaded (no Fe(III)) | cytosol | - | - | -
Coprogen unloaded secretion | coprogen unloaded (no Fe(III)) [cytosol] + H+ [periplasm] => H+ [cytosol] + coprogen unloaded (no Fe(III)) [periplasm] | several | - | - | -
Coprogen unloaded secretion (extracellular) | H+ [periplasm] + coprogen unloaded (no Fe(III)) [periplasm] => H+ [cytosol] + coprogen unloaded (no Fe(III)) [extracellular] | several | - | - | -
Coprogen Fe-loading reaction (spontaneaous) | coprogen unloaded (no Fe(III)) + Fe3+ => coprogen | extracellular | - | none (spontaneous) | -
Coprogen(Fe(III)) reductase | 2 coprogen + Reduced FMN => 2 Fe2+ + FMN + 2 coprogen unloaded (no Fe(III)) + 2 H+ | cytosol | - | - | -
Coprogen(Fe(III)) reductase | 2 coprogen + Reduced riboflavin => Riboflavin + 2 Fe2+ + 2 coprogen unloaded (no Fe(III)) + 2 H+ | cytosol | - | - | -
Copper (Cu +1) ABC transporter (periplasm) | Cu+ [cytosol] + ATP [cytosol] + H2O [cytosol] => Cu+ [periplasm] + ADP [cytosol] + H+ [cytosol] + Phosphate [cytosol] | several | 3.6.3.54 | ECSP_0551 | -
Cuprous Oxidase (Cu+1) | 4 Cu+ + O2 + 4 H+ => 4 Cu2+ + 2 H2O | periplasm | 1.16.3 | ECSP_0124 | -
Copper transport in via permease (no H+) | Cu2+ [periplasm] => Cu2+ [cytosol] | several | - | ECSP_4018 | -
Copper (Cu+2) ABC transporter (periplasm) | H2O [cytosol] + Cu2+ [cytosol] + ATP [cytosol] => H+ [cytosol] + Cu2+ [periplasm] + Phosphate [cytosol] + ADP [cytosol] | several | 3.6.3, 3.6.3.4 | ECSP_4425 | -
FMNH2-dependent monooxygenase | Isethionic acid + O2 + Reduced FMN => H2O + Glycolaldehyde + FMN + Sulfite + H+ | cytosol | 1.14.14.5 | ECSP_1040 | -
FMNH2-dependent monooxygenase (methanesulfonate) | O2 + methanesulfonate + Reduced FMN => H2O + Formaldehyde + H+ + FMN + Sulfite | cytosol | 1.14.14.34, 1.14.14.5, 1.14.14. | ECSP_1040 | -
FMNH2-dependent monooxygenase (ethanesulfonate) | Reduced FMN + O2 + ethanesulfonate => H+ + Acetaldehyde + FMN + Sulfite + H2O | cytosol | - | ECSP_1040 | -
FMNH2-dependent monooxygenase (butanesulfonate) | butanesulfonate + Reduced FMN + O2 => H2O + Butanal + FMN + Sulfite + H+ | cytosol | 1.14.14.5 | ECSP_1040 | -
FMNH2-dependent monooxygenase (sulfoacetate) | O2 + sulfoacetate + Reduced FMN => H2O + H+ + Sulfite + Glyoxylate + FMN | cytosol | - | ECSP_1040 | -
Ferric 2,3-dihydroxybenzoylserine transport via ABC system (periplasm) | H2O [cytosol] + ferric 2,3-dihydroxybenzoylserine [periplasm] + ATP [cytosol] => ferric 2,3-dihydroxybenzoylserine [cytosol] + ADP [cytosol] + H+ [cytosol] + Phosphate [cytosol] | several | - | ECSP_0646 and ECSP_0642 and ECSP_0644 and ECSP_0643 | -
Release of Fe(III) from ferric 2,3-dihydroxybenzoylserine | ferric 2,3-dihydroxybenzoylserine => 2,3-dihydroxybenzoylserine + Fe3+ | cytosol | - | - | -
Ferric-dicitrate transport via ABC system (periplasm) | Fe(III)hydroxamate [periplasm] + H2O [cytosol] + ATP [cytosol] => Fe(III)hydroxamate [cytosol] + ADP [cytosol] + Phosphate [cytosol] + H+ [cytosol] | several | - | ECSP_0154 and ECSP_0152 and ECSP_0153 | -
Fe(III)hydroxamate reductase | Flavin adenine dinucleotide reduced + 2 Fe(III)hydroxamate => Flavin adenine dinucleotide oxidized + 2 Fe2+ + 2 Fe(III)hydoxamate, unloaded + 2 H+ | cytosol | - | - | -
Fe(III)hydroxamate unloaded secretion | Fe(III)hydoxamate, unloaded [cytosol] + H+ [periplasm] => Fe(III)hydoxamate, unloaded [periplasm] + H+ [cytosol] | several | - | - | -
Fe(III)hydroxamate unloaded secretion (extracellular) | Fe(III)hydoxamate, unloaded [periplasm] + H+ [periplasm] => Fe(III)hydoxamate, unloaded [extracellular] + H+ [cytosol] | several | - | - | -
Fe(III) hydroxamate Fe-loading reaction (spontaneaous) | Fe3+ + Fe(III)hydoxamate, unloaded => Fe(III)hydroxamate | extracellular | - | none (spontaneous) | -
Fe(III)hydroxamate reductase | Reduced FMN + 2 Fe(III)hydroxamate => 2 H+ + 2 Fe2+ + FMN + 2 Fe(III)hydoxamate, unloaded | cytosol | - | - | -
Fe(III)hydroxamate reductase | 2 Fe(III)hydroxamate + Reduced riboflavin => Riboflavin + 2 Fe(III)hydoxamate, unloaded + 2 Fe2+ + 2 H+ | cytosol | - | - | -
Ferrichrome transport via ABC system (periplasm) | H2O [cytosol] + ATP [cytosol] + Ferrichrome [periplasm] => H+ [cytosol] + ADP [cytosol] + Phosphate [cytosol] + Ferrichrome [cytosol] | several | 3.6.3.34 | ECSP_0154 and ECSP_0152 and ECSP_0153 | -
Ferrichrome reductase | 2 Ferrichrome + Flavin adenine dinucleotide reduced => Flavin adenine dinucleotide oxidized + 2 Ferrichrome minus Fe(III) + 2 Fe2+ + 2 H+ | cytosol | - | - | -
Ferrichrome (minus Fe) secretion (to periplasm) | Ferrichrome minus Fe(III) [cytosol] + H+ [periplasm] => Ferrichrome minus Fe(III) [periplasm] + H+ [cytosol] | several | - | - | -
Ferrichrome (minus Fe) secretion (to extracellular) | H+ [periplasm] + Ferrichrome minus Fe(III) [periplasm] => Ferrichrome minus Fe(III) [extracellular] + H+ [cytosol] | several | - | - | -
Ferrichrome Fe(III)-loading reaction (spontaneous) | Fe3+ + Ferrichrome minus Fe(III) => Ferrichrome | extracellular | - | none (spontaneous) | -
Ferrichrome reductase | 2 Ferrichrome + Reduced FMN => 2 H+ + 2 Ferrichrome minus Fe(III) + 2 Fe2+ + FMN | cytosol | - | - | -
Ferrichrome reductase | Reduced riboflavin + 2 Ferrichrome => Riboflavin + 2 Ferrichrome minus Fe(III) + 2 Fe2+ + 2 H+ | cytosol | - | - | -
Fe-enterobactin transport via ABC system (periplasm) | ATP [cytosol] + Fe-enterobactin [periplasm] + H2O [cytosol] => Fe-enterobactin [cytosol] + H+ [cytosol] + ADP [cytosol] + Phosphate [cytosol] | several | 3.6.3.34 | ECSP_0646 and ECSP_0642 and ECSP_0644 and ECSP_0643 | -
Enterochelin Esterase (Fe containing) | 3 H2O + Fe-enterobactin => Fe3+ + 3 2,3-dihydroxybenzoylserine + 3 H+ | cytosol | - | ECSP_0638 | -
Fe-enterobactin reduction (Fe(III)-unloading) | Flavin adenine dinucleotide reduced + 2 Fe-enterobactin => 2 Enterochelin + Flavin adenine dinucleotide oxidized + 2 Fe2+ + 2 H+ | cytosol | - | - | -
Enterochelin Esterase | Enterochelin + 3 H2O => 3 H+ + 3 2,3-dihydroxybenzoylserine | cytosol | 3.1.1 | ECSP_0638 | -
Glycosyl transferase | Enterochelin + UDPglucose => H+ + UDP + Enterobactin monoglycosylated | cytosol | - | ECSP_1295 | -
Glycosyl transferase | UDPglucose + Enterobactin monoglycosylated => UDP + H+ + Salmochelin-S4 | cytosol | - | ECSP_1295 | -
Enterobactin hydrolase | Enterochelin + H2O => 2-3-dihydroxybenzoylserine trimer | cytosol | - | ECSP_0638 | -
Fe-enterobactin reduction (Fe(III)-unloading) | 2 Fe-enterobactin + Reduced FMN => 2 Enterochelin + 2 Fe2+ + FMN + 2 H+ | cytosol | - | - | -
Fe-enterobactin reduction (Fe(III)-unloading) | Reduced riboflavin + 2 Fe-enterobactin => 2 H+ + Riboflavin + 2 Enterochelin + 2 Fe2+ | cytosol | - | - | -
Enterochelin transport (secretion periplasm) | Enterochelin [periplasm] + H+ [periplasm] => H+ [cytosol] + Enterochelin [extracellular] | several | - | ECSP_4014 | -
Enterobactin Fe(III) binding (spontaneous) | Fe3+ + Enterochelin => Fe-enterobactin | extracellular | - | none (spontaneous) | -
Ferroxamine transport via ABC system (periplasm) | ATP [cytosol] + H2O [cytosol] + ferroxamine [periplasm] => Phosphate [cytosol] + ADP [cytosol] + ferroxamine [cytosol] + H+ [cytosol] | several | - | ECSP_0154 and ECSP_0152 and ECSP_0153 | -
Ferroxamine reductase | 2 ferroxamine + Flavin adenine dinucleotide reduced => 2 H+ + Flavin adenine dinucleotide oxidized + 2 ferroxamine minus Fe(3) + 2 Fe2+ | cytosol | - | ECSP_5450 | -
Ferroxamine (minus Fe3) secretion (to periplasm) | H+ [periplasm] + ferroxamine minus Fe(3) [cytosol] => H+ [cytosol] + ferroxamine minus Fe(3) [periplasm] | several | - | - | -
Ferroxamine (minus Fe3) secretion (to extracellular) | ferroxamine minus Fe(3) [periplasm] + H+ [periplasm] => ferroxamine minus Fe(3) [extracellular] + H+ [cytosol] | several | - | - | -
Ferroxamine Fe3-loading reaction (spontaneous) | Fe3+ + ferroxamine minus Fe(3) => ferroxamine | extracellular | - | none (spontaneous) | -
Ferroxamine reductase | Reduced FMN + 2 ferroxamine => 2 ferroxamine minus Fe(3) + 2 Fe2+ + FMN + 2 H+ | cytosol | - | ECSP_5450 | -
Ferroxamine reductase | 2 ferroxamine + Reduced riboflavin => 2 H+ + 2 Fe2+ + 2 ferroxamine minus Fe(3) + Riboflavin | cytosol | - | ECSP_5450 | -
Hydrogen sulfide oxidation | Hydrogen sulfide + 2 O2 => Sulfate + 2 H+ | cytosol | - | - | -
Mercury (Hg+2) ABC transporter (periplasm) | H2O [cytosol] + ATP [cytosol] + Hg2+ [cytosol] => Hg2+ [periplasm] + ADP [cytosol] + H+ [cytosol] + Phosphate [cytosol] | several | - | ECSP_4425 | -
Mercury (Hg+2) transport out via proton antiport (periplasm) | H+ [periplasm] + Hg2+ [cytosol] => Hg2+ [periplasm] + H+ [cytosol] | several | - | ECSP_4977 | -
Magnesium (Mg+2) transport in/out via proton antiport (periplasm) | magnesium [periplasm] + 2 H+ [cytosol] <=> 2 H+ [periplasm] + magnesium [cytosol] | several | - | - | -
Magnesium (+2) transport in via diffusion | magnesium [periplasm] => magnesium [cytosol] | several | - | ECSP_4868 | -
Magnesium (Mg+2) ABC transporter (ubtake, periplasm) | H2O [cytosol] + magnesium [periplasm] + ATP [cytosol] => Phosphate [cytosol] + ADP [cytosol] + magnesium [cytosol] + H+ [cytosol] | several | 3.6.3.2 | ECSP_5344 | -
Molybdate transport via ABC system (periplasm) | ATP [cytosol] + H2O [cytosol] + Molybdate [periplasm] => Molybdate [cytosol] + Phosphate [cytosol] + ADP [cytosol] + H+ [cytosol] | several | 3.6.3.29 | (ECSP_0816 and ECSP_0817 and ECSP_0818) or (ECSP_3369 and ECSP_3371 and ECSP_3370 and ECSP_4980) or (ECSP_3369 and ECSP_3372 and ECSP_3371 and ECSP_3370) | -
Nitrious oxide transport (diffusion) | Nitrous oxide [periplasm] <=> Nitrous oxide [cytosol] | several | - | none (spontaneous) | -
Sodium proton antiporter (H:NA is 1.5) (periplasm) | 3 H+ [periplasm] + 2 Sodium [cytosol] => 2 Sodium [periplasm] + 3 H+ [cytosol] | several | - | ECSP_1583 | -
Sodium proton antiporter (H:NA is 2) (periplasm) | Sodium [cytosol] + 2 H+ [periplasm] => 2 H+ [cytosol] + Sodium [periplasm] | several | - | ECSP_0017 | -
Sodium transport out via proton antiport (cytoplasm to periplasm) | H+ [periplasm] + Sodium [cytosol] => H+ [cytosol] + Sodium [periplasm] | several | - | ECSP_0942 or ECSP_1608 | -
Ammonia reversible transport (periplasm) | Ammonium [periplasm] <=> Ammonium [cytosol] | several | - | ECSP_0519 (can also be spontaneous) | -
NO transport (diffusion) | Nitric oxide [periplasm] <=> Nitric oxide [cytosol] | several | - | none (spontaneous) | -
O2 transport via diffusion (periplasm) | O2 [periplasm] <=> O2 [cytosol] | several | - | none (spontaneous) | -
Phosphate reversible transport via symport (periplasm) | Phosphate [periplasm] + H+ [periplasm] <=> H+ [cytosol] + Phosphate [cytosol] | several | - | ECSP_4473 or ECSP_3966 | -
Phosphate transport via ABC system (uptake, periplasm) | Phosphate [periplasm] + ATP [cytosol] + H2O [cytosol] => ADP [cytosol] + 2 Phosphate [cytosol] + H+ [cytosol] | several | 3.6.3.27 | ECSP_4768 and ECSP_4767 and ECSP_4769 and ECSP_4770 | -
Selenate transport via proton symport (periplasm) | 2 H+ [periplasm] + Selenate [periplasm] => 2 H+ [cytosol] + Selenate [cytosol] | several | - | ECSP_3369 and ECSP_3372 and ECSP_3371 and ECSP_3370 | -
Selenite transport via proton symport (periplasm) | H+ [periplasm] + selenite [periplasm] => selenite [cytosol] + H+ [cytosol] | several | - | ECSP_3369 and ECSP_3372 and ECSP_3371 and ECSP_3370 | -
Selenate glutathione reductase | 4 Reduced glutathione + selenite + 2 H+ => 3 H2O + Selenodiglutathione + Oxidized glutathione | cytosol | - | - | -
Selenate glutathione reductase II | Selenodiglutathione + Nicotinamide adenine dinucleotide phosphate - reduced + H+ => Nicotinamide adenine dinucleotide phosphate + Glutathiolselenolate + Reduced glutathione | cytosol | - | - | -
Selenate glutathione reductase III | Nicotinamide adenine dinucleotide phosphate - reduced + Glutathiolselenolate => Selenide + Reduced glutathione + Nicotinamide adenine dinucleotide phosphate | cytosol | - | - | -
Arsenate reductase | 2 Reduced glutathione + arsenate => arsenite + H2O + Oxidized glutathione | cytosol | 1.20.4.1 | ECSP_4483 and ECSP_1365 | -
SO2 transport via diffusion (periplasm) | sulfur dioxide [periplasm] <=> sulfur dioxide [cytosol] | several | - | none (spontaneous) | -
Sulfate transport in via proton symport (periplasm to cytoplasm) | H+ [periplasm] + Sulfate [periplasm] => H+ [cytosol] + Sulfate [cytosol] | several | - | ECSP_1596 | -
Sulfate transport via ABC system (periplasm) | H2O [cytosol] + Sulfate [periplasm] + ATP [cytosol] => Sulfate [cytosol] + Phosphate [cytosol] + ADP [cytosol] + H+ [cytosol] | several | 3.6.3.25 | (ECSP_3369 and ECSP_3372 and ECSP_3371 and ECSP_3370) or (ECSP_0816 and ECSP_0817 and ECSP_0818) or (ECSP_3369 and ECSP_3371 and ECSP_3370 and ECSP_4980) | -
Thiosulfate transport via ABC system (periplasm) | H2O [cytosol] + ATP [cytosol] + Thiosulfate [periplasm] => H+ [cytosol] + Thiosulfate [cytosol] + Phosphate [cytosol] + ADP [cytosol] | several | 3.6.3.25 | (ECSP_3369 and ECSP_3372 and ECSP_3371 and ECSP_3370) or (ECSP_3369 and ECSP_3371 and ECSP_3370 and ECSP_4980) | -
Tungstate transport via ABC system (periplasm) | H2O [cytosol] + ATP [cytosol] + tungstate [periplasm] => H+ [cytosol] + tungstate [cytosol] + ADP [cytosol] + Phosphate [cytosol] | several | 3.6.3.55 | ECSP_0816 and ECSP_0817 and ECSP_0818 | -
ENTERtex | H+ [periplasm] + Enterochelin [periplasm] => Enterochelin [extracellular] + H+ [cytosol] | several | - | ECSP_4014 | -
Salmochelin S4 Fe III transport via ABC system periplasm | H2O [cytosol] + ATP [cytosol] + Salmochelin-S4-Fe-III [periplasm] => Salmochelin-S4-Fe-III [cytosol] + ADP [cytosol] + Phosphate [cytosol] + H+ [cytosol] | several | - | ECSP_0646 and ECSP_0642 and ECSP_0644 and ECSP_0643 | -
Salmochelin S4 Fe III binding spontaneous | Fe3+ + Salmochelin-S4 => Salmochelin-S4-Fe-III | extracellular | - | none (spontaneous) | -
Salmochelin s2 Fe III sequestration | Fe3+ + Salmochelin-S2 => Salmochelin-S2-Fe-III | extracellular | - | none (spontaneous) | -
Salmochelin s2 Fe III transport via ABC system periplasm | H2O [cytosol] + ATP [cytosol] + Salmochelin-S2-Fe-III [periplasm] => Salmochelin-S2-Fe-III [cytosol] + ADP [cytosol] + H+ [cytosol] + Phosphate [cytosol] | several | - | ECSP_0646 and ECSP_0642 and ECSP_0644 and ECSP_0643 | -
Cadmium (Cd+2) ABC transporter (periplasm) | ATP [cytosol] + H2O [cytosol] + Cadmium [cytosol] => ADP [cytosol] + Phosphate [cytosol] + Cadmium [periplasm] + H+ [cytosol] | several | 3.6.3.3, 3.6.3.46 | ECSP_4425 | -
Cadmium (+2) transport in via permease (no H+) | Cadmium [periplasm] => Cadmium [cytosol] | several | - | ECSP_4018 | -
Cadmium (Cd+2) transport out via proton antiport (periplasm) | H+ [periplasm] + Cadmium [cytosol] => Cadmium [periplasm] + H+ [cytosol] | several | - | ECSP_4977 or ECSP_0804 | -
Cobalt (Co+2) ABC transporter (periplasm) | H2O [cytosol] + Co2+ [cytosol] + ATP [cytosol] => Co2+ [periplasm] + ADP [cytosol] + Phosphate [cytosol] + H+ [cytosol] | several | - | ECSP_4425 | -
Cobalt transport in via permease (no H+) | Co2+ [periplasm] => Co2+ [cytosol] | several | - | ECSP_4018 or ECSP_4868 | -
Cobalt (Co+2) transport out via proton antiport (periplasm) | Co2+ [cytosol] + H+ [periplasm] => H+ [cytosol] + Co2+ [periplasm] | several | - | ECSP_0804 or ECSP_4977 | -
Potassium ABC transporter (periplasm) | ATP [cytosol] + H2O [cytosol] + potassium [periplasm] => potassium [cytosol] + ADP [cytosol] + Phosphate [cytosol] + H+ [cytosol] | several | 3.6.3.10, 3.6.3.12 | ECSP_0744 and ECSP_0743 and ECSP_0742 | -
Potassium transport out via proton antiport (periplasm) | H+ [periplasm] + potassium [cytosol] => potassium [periplasm] + H+ [cytosol] | several | - | ECSP_1608 or ECSP_0942 or ECSP_4308 or ECSP_0050 | -
Potassium transport in via proton symport (periplasm) | H+ [periplasm] + potassium [periplasm] => H+ [cytosol] + potassium [cytosol] | several | - | (ECSP_1816 and ECSP_4260 and ECSP_4902) or ECSP_1642 or ECSP_4797 | -
Manganese (Mn+2) transport out via proton antiport (periplasm) | Mn2+ [cytosol] + H+ [periplasm] => Mn2+ [periplasm] + H+ [cytosol] | several | - | ECSP_4977 or ECSP_0804 | -
Manganese transport in via permease (no H+) | Mn2+ [periplasm] => Mn2+ [cytosol] | several | - | ECSP_4018 | -
Nickle (Ni+2) ABC transporter (periplasm) | ATP [cytosol] + H2O [cytosol] + nickel [cytosol] => nickel [periplasm] + ADP [cytosol] + Phosphate [cytosol] + H+ [cytosol] | several | 3.6.3.24 | ECSP_4425 | -
Nickel (+2) transport in via permease (no H+) | nickel [periplasm] => nickel [cytosol] | several | - | ECSP_4868 | -
Nickle (Ni+2) transport out via proton antiport (periplasm) | nickel [cytosol] + H+ [periplasm] => H+ [cytosol] + nickel [periplasm] | several | - | ECSP_4977 or ECSP_0804 | -
Nickel transport via ABC system (uptake, periplasm) | nickel [periplasm] + H2O [cytosol] + ATP [cytosol] => nickel [cytosol] + Phosphate [cytosol] + ADP [cytosol] + H+ [cytosol] | several | 3.6.3.24 | (ECSP_4450 and ECSP_4451 and ECSP_4452 and ECSP_4453 and ECSP_4454) or ECSP_5344 | -
Nitrite transport in via proton symport, reversible (periplasm) | H+ [periplasm] + Nitrite [periplasm] <=> H+ [cytosol] + Nitrite [cytosol] | several | - | ECSP_4325 or ECSP_1616 | -
Nitrate transport in via nitrite antiport (periplasm) | Nitrite [cytosol] + Nitrate [periplasm] => Nitrate [cytosol] + Nitrite [periplasm] | several | - | ECSP_1616 or ECSP_1616 | -
Zinc (Zn+2) ABC transporter, efflux (periplasm) | H2O [cytosol] + Zinc [cytosol] + ATP [cytosol] => ADP [cytosol] + Zinc [periplasm] + Phosphate [cytosol] + H+ [cytosol] | several | 3.6.3.5 | ECSP_4425 | -
Zinc transport in via permease (no H+) | Zinc [periplasm] => Zinc [cytosol] | several | - | ECSP_4018 | -
Zinc (Zn+2) transport out via proton antiport (periplasm) | H+ [periplasm] + Zinc [cytosol] => H+ [cytosol] + Zinc [periplasm] | several | - | ECSP_4977 or ECSP_0804 | -
Zinc (Zn+2) transport via ABC system (periplasm) | H2O [cytosol] + Zinc [periplasm] + ATP [cytosol] => ADP [cytosol] + Zinc [cytosol] + Phosphate [cytosol] + H+ [cytosol] | several | 3.6.3.5 | ECSP_2431 and ECSP_2433 and ECSP_2432 | -

Genes: ECSP_0624, ECSP_0625, ECSP_0626, ECSP_0627, ECSP_4483, ECSP_1365, ECSP_1608, ECSP_4171, ECSP_4425, ECSP_4977, ECSP_0804, ECSP_4018, ECSP_0156, ECSP_2156, ECSP_4868, ECSP_1833, ECSP_0124, ECSP_0551, ECSP_0638, ECSP_1040, ECSP_4359, ECSP_3341, ECSP_0646, ECSP_0642, ECSP_0644, ECSP_0643, ECSP_0154, ECSP_0152, ECSP_0153, ECSP_4014, ECSP_5450, ECSP_0744, ECSP_0743, ECSP_0742, ECSP_1816, ECSP_4260, ECSP_4902, ECSP_1642, ECSP_4797, ECSP_0942, ECSP_4308, ECSP_0050, ECSP_5344, ECSP_0816, ECSP_0817, ECSP_0818, ECSP_3369, ECSP_3371, ECSP_3370, ECSP_4980, ECSP_3372, ECSP_1583, ECSP_0017, ECSP_0519, ECSP_4450, ECSP_4451, ECSP_4452, ECSP_4453, ECSP_4454, ECSP_4325, ECSP_1616, ECSP_4473, ECSP_3966, ECSP_4768, ECSP_4767, ECSP_4769, ECSP_4770, ECSP_1596, ECSP_2431, ECSP_2433, ECSP_2432, ECSP_1295